EMBL GEMs Algibacter alginicilyticus HZ22: genome-scale metabolic model of Algibacter alginicilyticus HZ22
Built automatically with CarveMe from the RefSeq genome (Machado et al. 2018, PMID 30192979).

The model has 1371 reactions, 1020 metabolites and 589 genes. Metabolites by compartment: cytosol 743, periplasm 153, extracellular space 124.
The model file names no subsystems; reactions are grouped by the subsystem or pathway that their identifiers have in BiGG, VMH, KEGG or MetaCyc, so a group may be only a fragment of its pathway.

Subsystems (reactions, genes):
- Cell Envelope Biosynthesis: 130, 37
- Exchange and demand reactions: 122, 0
- Cofactor and Prosthetic Group Biosynthesis: 98, 82
- Nucleotide Salvage Pathway: 89, 44
- Transport, Inner Membrane: 82, 26
- Glycerophospholipid metabolism: 79, 9
- Alternate Carbon Metabolism: 79, 71
- Transport, Outer Membrane Porin: 57, 5
- Transport: 51, 32
- Membrane Lipid Metabolism: 42, 19
- Murein Recycling: 31, 14
- Arginine and proline metabolism: 24, 21
- Transport, extracellular: 24, 13
- Purine and Pyrimidine Biosynthesis: 23, 22
- Tyrosine, Tryptophan, and Phenylalanine Metabolism: 21, 21
- Glycolysis / Gluconeogenesis: 21, 20
- Valine, leucine, and isoleucine metabolism: 17, 13
- Methionine Metabolism: 17, 12
- Reactions with no subsystem: 17, 14
- Inorganic Ion Transport and Metabolism: 17, 13
- Lipopolysaccharide Biosynthesis / Recycling: 15, 14
- Transport, Outer Membrane: 13, 7
- Cysteine Metabolism: 13, 20
- Folate Metabolism: 12, 10
- Threonine and Lysine Metabolism: 12, 13
- Citric Acid Cycle: 11, 13
- Pentose phosphate pathway: 11, 9
- Histidine metabolism: 10, 8
- Murein Biosynthesis: 9, 6
- Pyruvate metabolism: 8, 8
- Oxidative Phosphorylation: 8, 13
- Lipids: 7, 6
- Nitrogen metabolism: 7, 5
- 4 hydroxyphenylacetate catabolism: 6, 1
- Alanine and Aspartate Metabolism: 6, 8
- Lysine metabolism: 6, 4
- Aromatic Compounds Degradation, B Ketoadipate pathway: 6, 2
- Xylan Metabolism: 6, 2
- Glutamate metabolism: 6, 8
- Amino acids and related molecules: 6, 3
- NAD Metabolism: 6, 5
- Galactose metabolism: 5, 3
- Vitamins and Cofactor Biosynthesis: 5, 4
- Valine, leucine and isoleucine degradation: 5, 2
- Central Metabolism: 5, 9
- Glycine and Serine Metabolism: 5, 7
- Anaplerotic Reactions: 5, 7
- Nucleotides and nucleic acids: 4, 4
- Lysine biosynthesis: 4, 3
- Nucleotide Metabolism: 4, 4
- Amino Acid Metabolism: 4, 3
- Energy Metabolism: 4, 1
- Pyrimidine metabolism: 4, 3
- Riboflavin metabolism: 3, 3
- TCA cycle: 3, 6
- Methylglyoxal Metabolism: 3, 2
- Aromatic Compound degradation: 3, 1
- Sterol Biosynthesis: 3, 1
- Glyoxylate and dicarboxylate metabolism: 3, 1
- Mannan Metabolism: 3, 1
- Glycine, serine, alanine, and threonine metabolism: 3, 2
- Fatty acid synthesis: 3, 2
- Tyrosine metabolism: 2, 1
- Fatty Acid Degradation: 2, 2
- Nucleotides: 2, 3
- Glycerolipid metabolism: 2, 2
- Tryptophan metabolism: 2, 3
- Carbohydrates and related molecules: 2, 1
- Starch and sucrose metabolism: 2, 2
- Membrane bioenergetics: 2, 1
- Purine metabolism: 2, 2
- Other Amino Acid Metabolism: 2, 2
- Polyprenyl Metabolism: 2, 1
- Fatty Acid Metabolism: 2, 0
- Glucan Metabolism: 2, 1
- Glyoxylate Metabolism: 2, 1
- Biomass and maintenance functions: 2, 3
- Gluconeogenesis: 2, 1
- Respiration: 2, 2
- Sulfur metabolism: 2, 2
- Ubiquinone and other terpenoid-quinone biosynthesis: 1, 1
- IMP Biosynthesis: 1, 2
- Starch metabolism: 1, 1
- Phenylalanine, tyrosine and tryptophan biosynthesis: 1, 2
- Transport, ABC system: 1, 0
- Alternate Carbon and Nitrogen source, Amines and Polyamines Metabolism: 1, 1
- Folate biosynthesis: 1, 1
- UTP/CTP de novo Synthesis: 1, 1
- Membrane Metabolism: 1, 0
- Glycogen Metabolism: 1, 1
- Calvin cycle/Pentose phosphate pathway: 1, 0
- Butanoate metabolism: 1, 3
- Terpenoid backbone biosynthesis: 1, 1
- Fatty acid elongation: 1, 2
- Respiratory chain: 1, 1
- Laminarine Metabolism: 1, 1
- Other: 1, 0
- Nitrite metabolism: 1, 1
- Glutathione metabolism: 1, 0
- Aromatic Acid Breakdown: 1, 1
- Vitamin B6 metabolism: 1, 2
- Pyridoxine Metabolism: 1, 1
- Alternate Carbon source: 1, 0
- Fructose and mannose metabolism: 1, 0
- Glycogen and sucrose metabolism: 1, 1
- SUCC transport: 1, 1
- Cofactor and Prosthetic Group Metabolism: 1, 3
- Aminosugar metabolism: 1, 1
- UREA CYCLE: 1, 0

Biomass reaction Biomass reaction: 0.000215957 10-Formyltetrahydrofolate + 0.497466 L-Alanine + 0.000215957 S-Adenosyl-L-methionine + 0.286451 L-Arginine + 0.233442 L-Asparagine + 0.233442 L-Aspartate + 52.4155 ATP + 0.00504062 Calcium + 0.00504062 Chloride + 0.000557809 Coenzyme A + 9.68419e-05 Co2+ + 0.129292 CTP + 0.000686609 Cu2+ + 0.0886878 L-Cysteine + 0.0253397 DATP + 0.0261638 DCTP + 0.0261638 DGTP + 0.0253397 DTTP + 0.000215957 Flavin adenine dinucleotide oxidized + 0.00650293 Fe2+ + 0.00756142 Fe3+ + 0.254849 L-Glutamine + 0.254849 L-Glutamate + 0.59329 Glycine + 0.208303 GTP + 47.0666 H2O + 0.0917461 L-Histidine + 0.281354 L-Isoleucine + 0.189029 Potassium + 0.436303 L-Leucine + 0.332324 L-Lysine + 0.148832 L-Methionine + 0.00840103 Magnesium + 0.000215957 5,10-Methylenetetrahydrofolate + 0.000669178 Mn2+ + 9.68419e-05 Menaquinol 8 + 0.00177318 Nicotinamide adenine dinucleotide + 0.000432883 Nicotinamide adenine dinucleotide phosphate + 0.179414 L-Phenylalanine + 0.214074 L-Proline + 0.000215957 Pyridoxal 5'-phosphate + 0.000215957 Riboflavin + 0.208977 L-Serine + 0.004201 Sulfate + 0.000215957 5,6,7,8-Tetrahydrofolate + 0.000215957 Thiamine diphosphate + 0.245675 L-Threonine + 0.0550478 L-Tryptophan + 0.133541 L-Tyrosine + 0.0968419 Undecaprenyl-diphospho-N-acetylmuramoyl-(N-acetylglucosamine)-L-ala-D-glu-meso-2,6-diaminopimeloyl-D-ala-D-ala + 0.139553 UTP + 0.409798 L-Valine + 0.000330231 Zinc => 52.2462 ADP + 52.2462 H+ + 52.242 Phosphate + 0.749462 Diphosphate